Cardiolipin Biosynthesis CL(14:0/i-14:0/16:0/17:0) (SMP0277358)

Organism: Mus musculus
Category: Metabolite Pathway / Metabolic

Description
Cardiolipin (CL) is an important component of the inner mitochondrial membrane where it constitutes about 20% of the total lipid composition. It is essential for the optimal function of numerous enzymes that are involved in mitochondrial energy metabolism (Wikipedia). Cardiolipin biosynthesis occurs mainly in the mitochondria, but there also exists an alternative synthesis route for CDP-diacylglycerol that takes place in the endoplasmic reticulum. This second route may supplement this pathway. All membrane-localized enzymes are coloured dark green in the image. First, dihydroxyacetone phosphate (or glycerone phosphate) from glycolysis is used by the cytosolic enzyme glycerol-3-phosphate dehydrogenase [NAD(+)] to synthesize sn-glycerol 3-phosphate. Second, the mitochondrial outer membrane enzyme glycerol-3-phosphate acyltransferase esterifies an acyl-group to the sn-1 position of sn-glycerol 3-phosphate to form 1-acyl-sn-glycerol 3-phosphate (lysophosphatidic acid or LPA). Third, the enzyme 1-acyl-sn-glycerol-3-phosphate acyltransferase converts LPA into phosphatidic acid (PA or 1,2-diacyl-sn-glycerol 3-phosphate) by esterifying an acyl-group to the sn-2 position of the glycerol backbone. PA is then transferred to the inner mitochondrial membrane to continue cardiolipin synthesis. Fourth, magnesium-dependent phosphatidate cytidylyltransferase catalyzes the conversion of PA into CDP-diacylglycerol. Fifth, CDP-diacylglycerol--glycerol-3-phosphate 3-phosphatidyltransferase synthesizes phosphatidylglycerophosphate (PGP). Sixth, phosphatidylglycerophosphatase and protein-tyrosine phosphatase dephosphorylates PGP to form phosphatidylglycerol (PG). Last, cardiolipin synthase catalyzes the synthesis of cardiolipin by transferring a phosphatidyl group from a second CDP-diacylglycerol to PG. It requires a divalent metal cation cofactor.

References
PMID 3027100, PMID 3755721, PMID 3015943, PMID 1721057, PMID 16682971, PMID 16141072